KBase model GCF_000213805.1: Lysine biosynthesis
Organism: Pseudomonas fulva 12-X
8 reactions and 5 genes.
The model file names no subsystems; reactions are grouped by the subsystem or pathway that their identifiers have in BiGG, VMH, KEGG or MetaCyc, so a group may be only a fragment of its pathway.

1. rxn03012, EC 3.5.99.-
   L-2-Amino-6-oxopimelate => H2O + H+ + tetrahydrodipicolinate  (cytosol)

2. Succinyl-CoA:2,3,4,5-tetrahydropyridine-2,6-dicarboxylate N-succinyltransferase, EC 2.3.1.117
   CoA + N-Succinyl-L-2-amino-6-oxopimelate => H2O + Succinyl-CoA + tetrahydrodipicolinate  (cytosol)
   Genes: PSEFU_RS17350

3. N-Succinyl-LL-2,6-diaminoheptanedioate amidohydrolase, EC 3.5.1.18
   H2O + N-Succinyl-L-2,6-diaminopimelate <=> Succinate + LL-2,6-Diaminopimelate  (cytosol)
   Genes: PSEFU_RS17375

4. LL-2,6-Diaminoheptanedioate 2-epimerase, EC 5.1.1.7
   LL-2,6-Diaminopimelate <=> meso-2,6-Diaminopimelate  (cytosol)
   Genes: PSEFU_RS01915

5. UDP-N-acetylmuramoyl-L-alanyl-D-glutamate:(L)-meso-2,6-diaminoheptanedioate gamma-ligase (ADP-forming), EC 6.3.2.13
   ATP + meso-2,6-Diaminopimelate + UDP-N-acetylmuramoyl-L-alanyl-D-glutamate => ADP + Phosphate + H+ + UDP-N-acetylmuramoyl-L-alanyl-D-gamma-glutamyl-meso-2-6-diaminopimelate  (cytosol)
   Genes: PSEFU_RS17865

6. UDP-N-acetylmuramoyl-L-alanyl-D-glutamyl-meso-2,6-diaminoheptanedioate:D-alanyl-D-alanine ligase(ADP-forming), EC 6.3.2.10, 6.3.2.15
   ATP + Ala-Ala + UDP-N-acetylmuramoyl-L-alanyl-D-gamma-glutamyl-meso-2-6-diaminopimelate => ADP + Phosphate + H+ + UDP-N-acetylmuramoyl-L-alanyl-D-glutamyl-6-carboxy-L-lysyl-D-alanyl- D-alanine  (cytosol)

7. meso-2,6-diaminoheptanedioate carboxy-lyase (L-lysine-forming), EC 4.1.1.20
   H+ + meso-2,6-Diaminopimelate => CO2 + L-Lysine  (cytosol)
   Genes: PSEFU_RS01920

8. 2,3,4,5-Tetrahydrodipicolinate:NADP+ oxidoreductase, EC 1.3.1.26
   NADPH + H+ + Dihydrodipicolinate => NADP + tetrahydrodipicolinate  (cytosol)